Cardiolipin Biosynthesis CL(12:0/a-17:0/18:0/24:0) (SMP0266784)

Organism: Mus musculus
Category: Metabolite Pathway / Metabolic

Description:
Cardiolipin (CL) is an important component of the inner mitochondrial membrane where it constitutes about 20% of the total lipid composition. It is essential for the optimal function of numerous enzymes that are involved in mitochondrial energy metabolism (Wikipedia). Cardiolipin biosynthesis occurs mainly in the mitochondria, but there also exists an alternative synthesis route for CDP-diacylglycerol that takes place in the endoplasmic reticulum. This second route may supplement this pathway. All membrane-localized enzymes are coloured dark green in the image. First, dihydroxyacetone phosphate (or glycerone phosphate) from glycolysis is used by the cytosolic enzyme glycerol-3-phosphate dehydrogenase [NAD(+)] to synthesize sn-glycerol 3-phosphate. Second, the mitochondrial outer membrane enzyme glycerol-3-phosphate acyltransferase esterifies an acyl-group to the sn-1 position of sn-glycerol 3-phosphate to form 1-acyl-sn-glycerol 3-phosphate (lysophosphatidic acid or LPA). Third, the enzyme 1-acyl-sn-glycerol-3-phosphate acyltransferase converts LPA into phosphatidic acid (PA or 1,2-diacyl-sn-glycerol 3-phosphate) by esterifying an acyl-group to the sn-2 position of the glycerol backbone. PA is then transferred to the inner mitochondrial membrane to continue cardiolipin synthesis. Fourth, magnesium-dependent phosphatidate cytidylyltransferase catalyzes the conversion of PA into CDP-diacylglycerol. Fifth, CDP-diacylglycerol--glycerol-3-phosphate 3-phosphatidyltransferase synthesizes phosphatidylglycerophosphate (PGP). Sixth, phosphatidylglycerophosphatase and protein-tyrosine phosphatase dephosphorylates PGP to form phosphatidylglycerol (PG). Last, cardiolipin synthase catalyzes the synthesis of cardiolipin by transferring a phosphatidyl group from a second CDP-diacylglycerol to PG. It requires a divalent metal cation cofactor.

References:
PMID 3027100, PMID 3755721, PMID 3015943, PMID 1721057, PMID 16682971, PMID 16141072